Glyoxylate and dicarboxylate metabolism in Escherichia coli DEC9D
Subsystem of AGORA2 Escherichia coli DEC9D, a genome-scale metabolic model of Escherichia coli DEC9D, version 2.01. It holds 20 reactions and 44 genes.

- 2-Hydroxy-3-oxoadipate + CO2 <-> 2-Oxoglutarate + glyoxylate + H+ in the cytosol. 2-Hydroxy-3-oxoadipate glyoxylate-lyase (carboxylating), encoded by BD26_RS12575 or WP_001341573.1.
- 2 glyoxylate + H+ -> 2-Hydroxy-3-oxopropanoate + CO2 in the cytosol. glyoxalate carboligase (EC 4.1.1.47), encoded by BD26_RS21815 or WP_001342079.1. MetaNetX MNXR2736.
- 3-hydroxypyruvate <-> 2-Hydroxy-3-oxopropanoate in the cytosol. hydroxypyruvate isomerase (EC 5.3.1.22), encoded by WP_000943558.1 or BD26_RS09745 or BD26_RS21810. MetaNetX MNXR3014.
- 2-Hydroxy-3-oxopropanoate + H+ + NADH -> D-glycerate + NAD+ in the cytosol. tartronate semialdehyde reductase irreversible, encoded by (WP_001303675.1 or BD26_RS21805 or WP_000765839.1 or BD26_RS07365) or (WP_001303675.1 or BD26_RS21805 or WP_000765839.1 or BD26_RS07365).
- ATP + D-glycerate -> D-Glycerate 2-phosphate + ADP + H+ in the cytosol. Glycerate Kinase (EC 2.7.1.165, 2.7.1.31), encoded by WP_000789751.1 or BD26_RS11600 or BD26_RS16180. KEGG R08572; MetaNetX MNXR100329.
- 2-Hydroxy-3-oxopropanoate + H+ + NADPH <-> D-glycerate + NADP+ in the cytosol. tartronate semialdehyde reductase, NADP (EC 1.1.1.60), encoded by (WP_001303675.1 or BD26_RS21805 or WP_000765839.1 or BD26_RS07365) or (WP_000765839.1 or BD26_RS07365 or WP_001303675.1 or BD26_RS21805). MetaNetX MNXR6034.
- glyoxylate + H2O + NAD+ -> 2 H+ + NADH + oxalate(2-) in the cytosol. Glyoxylate Oxidase, encoded by WP_001429211.1 or WP_001429390.1 or WP_000115944.1 or WP_001075711.1. MetaNetX MNXR100304.
- CoA + H+ + L-malate <-> Acetyl-CoA + glyoxylate + H2O in the cytosol. Glyoxylate synthase, reversible (EC 2.3.3.9), encoded by 868178.3.3787_45.peg or 868178.3.4961_44.peg. MetaNetX MNXR3388.
- Formate + NAD+ -> CO2 + NADH in the cytosol. Formate Dehydrogenase (EC 1.2.1.2), encoded by BD26_RS16990 or (BD26_RS17005 or BD26_RS17000) or BD26_RS16995 or BD26_RS16870 or (BD26_RS03520 or BD26_RS03525) or BD26_RS03535 or BD26_RS03530 or BD26_RS03515. Rhea 15988; KEGG R00519; MetaNetX MNXR99475.
- glycolaldehyde + H2O + NAD+ <-> glycolate + 2 H+ + NADH in the cytosol. Glycolaldehyde dehydrogenase (EC 1.2.1.21), encoded by BD26_RS17270. MetaNetX MNXR2565.
- glycolate + O2 -> glyoxylate + Hydrogen peroxide in the cytosol. Glycolate oxidase (EC 1.1.3.15), encoded by WP_000026117.1 or (unknown gene and BD26_RS08235). Rhea 25314; KEGG R00475; MetaNetX MNXR100338.
- glycolate + Ubiquinone-8 -> glyoxylate + Ubiquinol-8 in the cytosol. Glycolate oxidase (EC 1.1.3.15), encoded by BD26_RS08235 and BD26_RS08240 and BD26_RS08245. MetaNetX MNXR55600.
- glycolate + Menaquinone 8 -> glyoxylate + Menaquinol 8 in the cytosol. Glycolate oxidase (EC 1.1.3.15), encoded by BD26_RS08235 and BD26_RS08240 and BD26_RS08245. MetaNetX MNXR69173.
- 2-Demethylmenaquinone 8 + glycolate -> 2-Demethylmenaquinol 8 + glyoxylate in the cytosol. Glycolate oxidase (EC 1.1.3.15), encoded by BD26_RS08245 and BD26_RS08240 and BD26_RS08235. MetaNetX MNXR69174.
- H+ + (S)-lactaldehyde + NADH <-> (S)-propane-1,2-diol + NAD+ in the cytosol. lacaldehyde reductase (S-propane-1,2-diol forming) (EC 1.1.1.77), encoded by (WP_000013588.1 or BD26_RS09415 or WP_000009270.1) or (WP_000009270.1 or BD26_RS09415 or WP_000013588.1). Rhea 15936; KEGG R02258; MetaNetX MNXR95714.
- 2-phosphonatoglycolate(3-) + H2O -> glycolate + phosphate in the cytosol. Phosphoglycolate Phosphatase (EC 3.1.3.18), encoded by BD26_RS06170 or WP_001031729.1. MetaNetX MNXR4193.
- H+ + L-tartrate -> CO2 + D-glycerate in the cytosol. (R,R)-tartrate carboxy-lyase (D-glycerate-forming), irreversible, encoded by BD26_RS15180 and BD26_RS15180.
- L-tartrate -> H2O + Oxaloacetate in the cytosol. L(+)-tartrate dehydratase (EC 4.2.1.32), encoded by BD26_RS07825 or BD26_RS07830. MetaNetX MNXR8544.
- NAD+ + L-tartrate <-> H+ + NADH + Oxaloglycolate in the cytosol. tartrate dehydrogenase (EC 1.1.1.93), encoded by (BD26_RS15180 and BD26_RS15180) or (WP_000978515.1 or BD26_RS15180). MetaNetX MNXR93883.
- NAD+ + meso-Tartrate <-> H+ + NADH + Oxaloglycolate in the cytosol. meso-Tartaric acid:NAD+ oxidoreductase (EC 1.1.1.93), encoded by (BD26_RS15180 and BD26_RS15180) or (BD26_RS15180 or WP_000978515.1). MetaNetX MNXR7120.

Genes: BD26_RS12575, WP_001341573.1, BD26_RS16990, BD26_RS17005, BD26_RS17000, BD26_RS16995, BD26_RS16870, BD26_RS03520, BD26_RS03525, BD26_RS03535, BD26_RS03530, BD26_RS03515, BD26_RS17270, BD26_RS21815, WP_001342079.1, WP_001429211.1, WP_001429390.1, WP_000115944.1, WP_001075711.1, 868178.3.3787_45.peg, 868178.3.4961_44.peg, WP_000789751.1, BD26_RS11600, BD26_RS16180, WP_000026117.1, BD26_RS08235, BD26_RS08240, BD26_RS08245, WP_000943558.1, BD26_RS09745, BD26_RS21810, WP_000013588.1, BD26_RS09415, WP_000009270.1, BD26_RS06170, WP_001031729.1, BD26_RS15180, BD26_RS07825, BD26_RS07830, WP_000978515.1, WP_001303675.1, BD26_RS21805, WP_000765839.1, BD26_RS07365